Pathway: Biosynthesis of secondary metabolites - Pseudomonas lurida (part 1 of 3)
KEGG pathway pfx01110
Organism: Pseudomonas lurida (Prokaryotes > Bacteria > other Gammaproteobacteria > Pseudomonas)
Projected from a reference pathway through KEGG orthologs, so not all of it need apply to this organism.
Class: Pathway map

Valine/isoleucine biosynthesis, pyruvate => valine / 2-oxobutanoate => isoleucine (module M00019, complete in this genome):
(1) Pyruvate <=> (S)-2-Acetolactate. (S)-2-Acetolactate + CO2 <=> 2 Pyruvate (R00226, EC 2.2.1.6). Catalysed by acetolactate synthase I/II/III large subunit: A7318_06675, A7318_22860; acetolactate synthase I/III small subunit: A7318_22855.
(2) (S)-2-Acetolactate <=> 3-Hydroxy-3-methyl-2-oxobutanoic acid (R05071, EC 1.1.1.86). Catalysed by ketol-acid reductoisomerase: A7318_22850.
(3) 3-Hydroxy-3-methyl-2-oxobutanoic acid <=> (R)-2,3-Dihydroxy-3-methylbutanoate. (R)-2,3-Dihydroxy-3-methylbutanoate + NADP+ <=> 3-Hydroxy-3-methyl-2-oxobutanoic acid + NADPH + H+ (R04440, EC 1.1.1.86). Catalysed by ketol-acid reductoisomerase: A7318_22850.
  Alternative to steps 2-3: (S)-2-Acetolactate => (R)-2,3-Dihydroxy-3-methylbutanoate. (R)-2,3-Dihydroxy-3-methylbutanoate + NADP+ <=> (S)-2-Acetolactate + NADPH + H+ (R04439, EC 1.1.1.86). Catalysed by ketol-acid reductoisomerase: A7318_22850.
(4) (R)-2,3-Dihydroxy-3-methylbutanoate <=> 3-Methyl-2-oxobutanoic acid. (R)-2,3-Dihydroxy-3-methylbutanoate <=> 3-Methyl-2-oxobutanoic acid + H2O (R04441, EC 4.2.1.9). Catalysed by dihydroxy-acid dehydratase: A7318_25685.
(5) 3-Methyl-2-oxobutanoic acid <=> L-Valine. L-Valine + 2-Oxoglutarate <=> 3-Methyl-2-oxobutanoic acid + L-Glutamate (R01214, EC 2.6.1.42). Catalysed by branched-chain amino acid aminotransferase: A7318_16950.
(6) New starting compound: 2-Oxobutanoate <=> (S)-2-Aceto-2-hydroxybutanoate. Pyruvate + 2-Oxobutanoate <=> (S)-2-Aceto-2-hydroxybutanoate + CO2 (R08648, EC 2.2.1.6). Catalysed by acetolactate synthase I/II/III large subunit: A7318_06675, A7318_22860; acetolactate synthase I/III small subunit: A7318_22855.
(7) (S)-2-Aceto-2-hydroxybutanoate <=> (R)-3-Hydroxy-3-methyl-2-oxopentanoate (R05069, EC 1.1.1.86). Catalysed by ketol-acid reductoisomerase: A7318_22850.
(8) (R)-3-Hydroxy-3-methyl-2-oxopentanoate <=> (R)-2,3-Dihydroxy-3-methylpentanoate. (R)-2,3-Dihydroxy-3-methylpentanoate + NADP+ <=> (R)-3-Hydroxy-3-methyl-2-oxopentanoate + NADPH + H+ (R05068, EC 1.1.1.86). Catalysed by ketol-acid reductoisomerase: A7318_22850.
(9) (R)-2,3-Dihydroxy-3-methylpentanoate <=> (S)-3-Methyl-2-oxopentanoic acid. (R)-2,3-Dihydroxy-3-methylpentanoate <=> (S)-3-Methyl-2-oxopentanoic acid + H2O (R05070, EC 4.2.1.9). Catalysed by dihydroxy-acid dehydratase: A7318_25685.
(10) (S)-3-Methyl-2-oxopentanoic acid <=> L-Isoleucine. L-Isoleucine + 2-Oxoglutarate <=> (S)-3-Methyl-2-oxopentanoic acid + L-Glutamate (R02199, EC 2.6.1.42). Catalysed by branched-chain amino acid aminotransferase: A7318_16950.

Histidine biosynthesis, PRPP => histidine (module M00026, complete in this genome):
(1) 5-Phospho-alpha-D-ribose 1-diphosphate <=> 1-(5-Phospho-D-ribosyl)-ATP. 1-(5-Phospho-D-ribosyl)-ATP + Diphosphate <=> ATP + 5-Phospho-alpha-D-ribose 1-diphosphate (R01071, EC 2.4.2.17). Catalysed by ATP phosphoribosyltransferase: A7318_03850; ATP phosphoribosyltransferase regulatory subunit: A7318_02425.
(2) 1-(5-Phospho-D-ribosyl)-ATP <=> Phosphoribosyl-AMP. 1-(5-Phospho-D-ribosyl)-ATP + H2O <=> Phosphoribosyl-AMP + Diphosphate (R04035, EC 3.6.1.31). Catalysed by phosphoribosyl-ATP pyrophosphohydrolase: A7318_01655.
(3) Phosphoribosyl-AMP <=> 5-(5-Phospho-D-ribosylaminoformimino)-1-(5-phosphoribosyl)-imidazole-4-carboxamide. Phosphoribosyl-AMP + H2O <=> 5-(5-Phospho-D-ribosylaminoformimino)-1-(5-phosphoribosyl)-imidazole-4-carboxamide (R04037, EC 3.5.4.19). Catalysed by phosphoribosyl-AMP cyclohydrolase: hisI (A7318_01650), A7318_27150.
(4) 5-(5-Phospho-D-ribosylaminoformimino)-1-(5-phosphoribosyl)-imidazole-4-carboxamide <=> N-(5'-Phospho-D-1'-ribulosylformimino)-5-amino-1-(5''-phospho-D-ribosyl)-4-imidazolecarboxamide (R04640, EC 5.3.1.16). Catalysed by phosphoribosylformimino-5-aminoimidazole carboxamide ribotide isomerase: A7318_00940.
(5) N-(5'-Phospho-D-1'-ribulosylformimino)-5-amino-1-(5''-phospho-D-ribosyl)-4-imidazolecarboxamide <=> D-erythro-1-(Imidazol-4-yl)glycerol 3-phosphate. N-(5'-Phospho-D-1'-ribulosylformimino)-5-amino-1-(5''-phospho-D-ribosyl)-4-imidazolecarboxamide + L-Glutamine <=> D-erythro-1-(Imidazol-4-yl)glycerol 3-phosphate + 1-(5'-Phosphoribosyl)-5-amino-4-imidazolecarboxamide + L-Glutamate (R04558, EC 4.3.2.10). Catalysed by imidazole glycerol-phosphate synthase subunit HisF: A7318_00945; imidazole glycerol-phosphate synthase subunit HisH: A7318_00930.
(6) D-erythro-1-(Imidazol-4-yl)glycerol 3-phosphate <=> 3-(Imidazol-4-yl)-2-oxopropyl phosphate. D-erythro-1-(Imidazol-4-yl)glycerol 3-phosphate <=> 3-(Imidazol-4-yl)-2-oxopropyl phosphate + H2O (R03457, EC 4.2.1.19). Catalysed by imidazoleglycerol-phosphate dehydratase: A7318_00925.
(7) 3-(Imidazol-4-yl)-2-oxopropyl phosphate <=> L-Histidinol phosphate. L-Histidinol phosphate + 2-Oxoglutarate <=> 3-(Imidazol-4-yl)-2-oxopropyl phosphate + L-Glutamate (R03243, EC 2.6.1.9). Catalysed by histidinol-phosphate aminotransferase: A7318_03860, A7318_07260, A7318_21680.
(8) L-Histidinol phosphate <=> L-Histidinol. L-Histidinol phosphate + H2O <=> L-Histidinol + Orthophosphate (R03013, EC 3.1.3.15). Catalysed by histidinol-phosphatase: A7318_08575, A7318_25785.
(9) L-Histidinol <=> L-Histidinal. L-Histidinol + NAD+ <=> L-Histidinal + NADH + H+ (R03012, EC 1.1.1.23). Catalysed by histidinol dehydrogenase: A7318_03855.
(10) L-Histidinal <=> L-Histidine. L-Histidinal + H2O + NAD+ <=> L-Histidine + NADH + H+ (R01163, EC 1.1.1.23). Catalysed by histidinol dehydrogenase: A7318_03855.

Heme biosynthesis, plants and bacteria, glutamate => heme (module M00121, complete in this genome):
(1) L-Glutamate <=> L-Glutamyl-tRNA(Glu). tRNA(Glu) + L-Glutamate + ATP <=> L-Glutamyl-tRNA(Glu) + Diphosphate + AMP (R05578, EC 6.1.1.17). Catalysed by glutamyl-tRNA synthetase: A7318_17860.
(2) L-Glutamyl-tRNA(Glu) <=> (S)-4-Amino-5-oxopentanoate. L-Glutamyl-tRNA(Glu) + NADPH + H+ <=> (S)-4-Amino-5-oxopentanoate + tRNA(Glu) + NADP+ (R04109, EC 1.2.1.70). Catalysed by glutamyl-tRNA reductase: A7318_02840.
(3) (S)-4-Amino-5-oxopentanoate <=> 5-Aminolevulinate. 5-Aminolevulinate <=> (S)-4-Amino-5-oxopentanoate (R02272, EC 5.4.3.8). Catalysed by glutamate-1-semialdehyde 2,1-aminomutase: A7318_24280.
(4) 5-Aminolevulinate <=> Porphobilinogen. 2 5-Aminolevulinate <=> Porphobilinogen + 2 H2O (R00036, EC 4.2.1.24). Catalysed by porphobilinogen synthase: A7318_09565, A7318_26225.
(5) Porphobilinogen <=> Hydroxymethylbilane. 4 Porphobilinogen + H2O <=> Hydroxymethylbilane + 4 Ammonia (R00084, EC 2.5.1.61). Catalysed by hydroxymethylbilane synthase: A7318_26335.
(6) Hydroxymethylbilane <=> Uroporphyrinogen III. Hydroxymethylbilane <=> Uroporphyrinogen III + H2O (R03165, EC 4.2.1.75). Catalysed by uroporphyrinogen-III synthase: A7318_26330.
(7) Uroporphyrinogen III <=> Coproporphyrinogen III. Uroporphyrinogen III <=> Coproporphyrinogen III + 4 CO2 (R03197, EC 4.1.1.37). Catalysed by uroporphyrinogen decarboxylase: A7318_01460.
(8) Coproporphyrinogen III <=> Protoporphyrinogen IX. Coproporphyrinogen III + Oxygen <=> Protoporphyrinogen IX + 2 CO2 + 2 H2O (R03220, EC 1.3.3.3). Catalysed by coproporphyrinogen III oxidase: A7318_27505. Alternatively: Coproporphyrinogen III + 2 S-Adenosyl-L-methionine <=> Protoporphyrinogen IX + 2 CO2 + 2 L-Methionine + 2 5'-Deoxyadenosine (R06895, EC 1.3.98.3). Catalysed by oxygen-independent coproporphyrinogen III oxidase: A7318_19555.
(9) Protoporphyrinogen IX => Protoporphyrin. Protoporphyrinogen IX + 3 Acceptor <=> Protoporphyrin + 3 Reduced acceptor (R12605, EC 1.3.99.-). Catalysed by protoporphyrinogen IX oxidase: A7318_24495.
(10) Protoporphyrin <=> Heme. Protoporphyrin + Fe2+ <=> Heme + 2 H+ (R00310, EC 4.98.1.1). Catalysed by protoporphyrin/coproporphyrin ferrochelatase: A7318_02745.

Riboflavin biosynthesis, plants and bacteria, GTP => riboflavin/FMN/FAD (module M00125, complete in this genome):
(1) GTP <=> 2,5-Diamino-6-(5-phospho-D-ribosylamino)pyrimidin-4(3H)-one. GTP + 4 H2O <=> Formate + 2,5-Diamino-6-(5-phospho-D-ribosylamino)pyrimidin-4(3H)-one + 2 Orthophosphate (R00425, EC 3.5.4.25). Catalysed by GTP cyclohydrolase II: A7318_23950; 3,4-dihydroxy 2-butanone 4-phosphate synthase / GTP cyclohydrolase II: A7318_23925.
(2) 2,5-Diamino-6-(5-phospho-D-ribosylamino)pyrimidin-4(3H)-one <=> 5-Amino-6-(5'-phosphoribosylamino)uracil. 2,5-Diamino-6-(5-phospho-D-ribosylamino)pyrimidin-4(3H)-one + H2O <=> 5-Amino-6-(5'-phosphoribosylamino)uracil + Ammonia (R03459, EC 3.5.4.26). Catalysed by diaminohydroxyphosphoribosylaminopyrimidine deaminase / 5-amino-6-(5-phosphoribosylamino)uracil reductase: A7318_23915.
(3) 5-Amino-6-(5'-phosphoribosylamino)uracil <=> 5-Amino-6-(5'-phospho-D-ribitylamino)uracil. 5-Amino-6-(5'-phospho-D-ribitylamino)uracil + NADP+ <=> 5-Amino-6-(5'-phosphoribosylamino)uracil + NADPH + H+ (R03458, EC 1.1.1.193). Catalysed by diaminohydroxyphosphoribosylaminopyrimidine deaminase / 5-amino-6-(5-phosphoribosylamino)uracil reductase: A7318_23915.
(4) 5-Amino-6-(5'-phospho-D-ribitylamino)uracil <=> 5-Amino-6-(1-D-ribitylamino)uracil. 5-Amino-6-(5'-phospho-D-ribitylamino)uracil + H2O <=> 5-Amino-6-(1-D-ribitylamino)uracil + Orthophosphate (R07280, EC 3.1.3.104). Catalysed by FMN hydrolase / 5-amino-6-(5-phospho-D-ribitylamino)uracil phosphatase: A7318_26405.
(5) New starting compound: D-Ribulose 5-phosphate <=> L-3,4-Dihydroxybutan-2-one 4-phosphate. D-Ribulose 5-phosphate <=> L-3,4-Dihydroxybutan-2-one 4-phosphate + Formate (R07281, EC 4.1.99.12). Catalysed by 3,4-dihydroxy 2-butanone 4-phosphate synthase / GTP cyclohydrolase II: A7318_23925.
(6) 5-Amino-6-(1-D-ribitylamino)uracil + L-3,4-Dihydroxybutan-2-one 4-phosphate <=> 6,7-Dimethyl-8-(D-ribityl)lumazine. 5-Amino-6-(1-D-ribitylamino)uracil + L-3,4-Dihydroxybutan-2-one 4-phosphate <=> 6,7-Dimethyl-8-(D-ribityl)lumazine + 2 H2O + Orthophosphate (R04457, EC 2.5.1.78). Catalysed by 6,7-dimethyl-8-ribityllumazine synthase: A7318_20600, A7318_23930.
(7) 6,7-Dimethyl-8-(D-ribityl)lumazine <=> Riboflavin. 2 6,7-Dimethyl-8-(D-ribityl)lumazine <=> Riboflavin + 5-Amino-6-(1-D-ribitylamino)uracil (R00066, EC 2.5.1.9). Catalysed by riboflavin synthase: A7318_23920.
(8) Riboflavin <=> FMN. ATP + Riboflavin <=> ADP + FMN (R00549, EC 2.7.1.26). Catalysed by riboflavin kinase / FMN adenylyltransferase: A7318_03190.
(9) FMN <=> FAD. ATP + FMN <=> Diphosphate + FAD (R00161, EC 2.7.7.2). Catalysed by riboflavin kinase / FMN adenylyltransferase: A7318_03190.

Ubiquinone biosynthesis, prokaryotes, chorismate (+ polyprenyl-PP) => ubiquinol (module M00117, complete in this genome):
(1) Chorismate <=> 4-Hydroxybenzoate. 4-Hydroxybenzoate + Pyruvate <=> Chorismate (R01302, EC 4.1.3.40). Catalysed by chorismate lyase: A7318_26875.
(2) 4-Hydroxybenzoate + all-trans-Polyprenyl diphosphate <=> 4-Hydroxy-3-polyprenylbenzoate. all-trans-Polyprenyl diphosphate + 4-Hydroxybenzoate <=> 4-Hydroxy-3-polyprenylbenzoate + Diphosphate (R05000, EC 2.5.1.39). Catalysed by 4-hydroxybenzoate polyprenyltransferase: A7318_26880.
(3) 4-Hydroxy-3-polyprenylbenzoate <=> 2-Polyprenylphenol. 2-Polyprenylphenol + CO2 <=> 4-Hydroxy-3-polyprenylbenzoate (R04985, EC 4.1.1.98). Catalysed by 4-hydroxy-3-polyprenylbenzoate decarboxylase: A7318_26150; flavin prenyltransferase: A7318_24095.
(4) 2-Polyprenylphenol <=> 2-Polyprenyl-6-hydroxyphenol. 2-Polyprenylphenol + NADPH + H+ + Oxygen <=> 2-Polyprenyl-6-hydroxyphenol + NADP+ + H2O (R08768, EC 1.14.13.240). Catalysed by 2-polyprenylphenol 6-hydroxylase: A7318_26050.
(5) 2-Polyprenyl-6-hydroxyphenol <=> 2-Polyprenyl-6-methoxyphenol. 2-Polyprenyl-6-hydroxyphenol + S-Adenosyl-L-methionine <=> 2-Polyprenyl-6-methoxyphenol + S-Adenosyl-L-homocysteine (R08769, EC 2.1.1.222). Catalysed by 2-polyprenyl-6-hydroxyphenyl methylase / 3-demethylubiquinone-9 3-methyltransferase: A7318_07230.
(6) 2-Polyprenyl-6-methoxyphenol <=> 2-Methoxy-6-all-trans-polyprenyl-1,4-benzoquinol. 2-Polyprenyl-6-methoxyphenol + Oxygen <=> 2-Methoxy-6-all-trans-polyprenyl-1,4-benzoquinol + H2O (R12658, EC 1.14.13.-). Catalysed by 2-octaprenyl-6-methoxyphenol hydroxylase: A7318_26060.
(7) 2-Methoxy-6-all-trans-polyprenyl-1,4-benzoquinol <=> 5-Methoxy-2-methyl-3-(all-trans-polyprenyl)benzene-1,4-diol. S-Adenosyl-L-methionine + 2-Methoxy-6-all-trans-polyprenyl-1,4-benzoquinol <=> S-Adenosyl-L-homocysteine + 5-Methoxy-2-methyl-3-(all-trans-polyprenyl)benzene-1,4-diol (R09737, EC 2.1.1.201). Catalysed by demethylmenaquinone methyltransferase / 2-methoxy-6-polyprenyl-1,4-benzoquinol methylase: A7318_01635.
(8) 5-Methoxy-2-methyl-3-(all-trans-polyprenyl)benzene-1,4-diol <=> 3-Demethylubiquinol. 5-Methoxy-2-methyl-3-(all-trans-polyprenyl)benzene-1,4-diol + Reduced acceptor + Oxygen <=> 3-Demethylubiquinol + Acceptor + H2O (R12067, EC 1.14.99.60). Catalysed by 3-demethoxyubiquinol 3-hydroxylase: A7318_24520.
(9) 3-Demethylubiquinol <=> Ubiquinol. S-Adenosyl-L-methionine + 3-Demethylubiquinol <=> S-Adenosyl-L-homocysteine + Ubiquinol (R12657, EC 2.1.1.64). Catalysed by 2-polyprenyl-6-hydroxyphenyl methylase / 3-demethylubiquinone-9 3-methyltransferase: A7318_07230.

Siroheme biosynthesis, glutamyl-tRNA => siroheme (module M00846, complete in this genome):
(1) L-Glutamyl-tRNA(Glu) <=> (S)-4-Amino-5-oxopentanoate. Reaction R04109 (A7318_02840), as in step 2 of module M00121.
(2) (S)-4-Amino-5-oxopentanoate <=> 5-Aminolevulinate. Reaction R02272 (A7318_24280), as in step 3 of module M00121.
(3) 5-Aminolevulinate <=> Porphobilinogen. Reaction R00036 (A7318_09565, A7318_26225), as in step 4 of module M00121.
(4) Porphobilinogen <=> Hydroxymethylbilane. Reaction R00084 (A7318_26335), as in step 5 of module M00121.
(5) Hydroxymethylbilane <=> Uroporphyrinogen III. Reaction R03165 (A7318_26330), as in step 6 of module M00121.
(6) Uroporphyrinogen III <=> Precorrin 2. 2 S-Adenosyl-L-methionine + Uroporphyrinogen III <=> 2 S-Adenosyl-L-homocysteine + Precorrin 2 (R03194, EC 2.1.1.107). Catalysed by uroporphyrin-III C-methyltransferase / precorrin-2 dehydrogenase / sirohydrochlorin ferrochelatase: A7318_15585; uroporphyrin-III C-methyltransferase: A7318_19760; uroporphyrin-III C-methyltransferase: A7318_26325.
(7) Precorrin 2 <=> Sirohydrochlorin. Precorrin 2 + NAD+ <=> Sirohydrochlorin + NADH + H+ (R03947, EC 1.3.1.76). Catalysed by uroporphyrin-III C-methyltransferase / precorrin-2 dehydrogenase / sirohydrochlorin ferrochelatase: A7318_15585.
(8) Sirohydrochlorin <=> Siroheme. Siroheme + 2 H+ <=> Fe2+ + Sirohydrochlorin (R02864, EC 4.99.1.4). Catalysed by uroporphyrin-III C-methyltransferase / precorrin-2 dehydrogenase / sirohydrochlorin ferrochelatase: A7318_15585.

Shikimate pathway, phosphoenolpyruvate + erythrose-4P => chorismate (module M00022, complete in this genome):
(1) Phosphoenolpyruvate + D-Erythrose 4-phosphate <=> 2-Dehydro-3-deoxy-D-arabino-heptonate 7-phosphate. Phosphoenolpyruvate + D-Erythrose 4-phosphate + H2O <=> 2-Dehydro-3-deoxy-D-arabino-heptonate 7-phosphate + Orthophosphate (R01826, EC 2.5.1.54). Catalysed by 3-deoxy-7-phosphoheptulonate synthase: A7318_07545, A7318_07640, A7318_09795.
(2) 2-Dehydro-3-deoxy-D-arabino-heptonate 7-phosphate <=> 3-Dehydroquinate. 2-Dehydro-3-deoxy-D-arabino-heptonate 7-phosphate <=> 3-Dehydroquinate + Orthophosphate (R03083, EC 4.2.3.4). Catalysed by 3-dehydroquinate synthase: A7318_01485.
(3) 3-Dehydroquinate <=> 3-Dehydroshikimate. 3-Dehydroquinate <=> 3-Dehydroshikimate + H2O (R03084, EC 4.2.1.10). Catalysed by 3-dehydroquinate dehydratase II: A7318_01965, A7318_18105, A7318_24450.
(4) 3-Dehydroshikimate <=> Shikimate. Shikimate + NADP+ <=> 3-Dehydroshikimate + NADPH + H+ (R02413, EC 1.1.1.25). Catalysed by shikimate dehydrogenase: A7318_09495, A7318_27510.
(5) Shikimate <=> Shikimate 3-phosphate. ATP + Shikimate <=> ADP + Shikimate 3-phosphate (R02412, EC 2.7.1.71). Catalysed by shikimate kinase: A7318_01490.
(6) Shikimate 3-phosphate <=> 5-O-(1-Carboxyvinyl)-3-phosphoshikimate. Phosphoenolpyruvate + Shikimate 3-phosphate <=> Orthophosphate + 5-O-(1-Carboxyvinyl)-3-phosphoshikimate (R03460, EC 2.5.1.19). Catalysed by 3-phosphoshikimate 1-carboxyvinyltransferase: A7318_10660; cyclohexadieny/prephenate dehydrogenase / 3-phosphoshikimate 1-carboxyvinyltransferase: A7318_07265.
(7) 5-O-(1-Carboxyvinyl)-3-phosphoshikimate <=> Chorismate. 5-O-(1-Carboxyvinyl)-3-phosphoshikimate <=> Chorismate + Orthophosphate (R01714, EC 4.2.3.5). Catalysed by chorismate synthase: A7318_18445.

Tryptophan biosynthesis, chorismate => tryptophan (module M00023, complete in this genome):
(1) Chorismate <=> Anthranilate. Chorismate + Ammonia <=> Anthranilate + Pyruvate + H2O (R00985, EC 4.1.3.27). Catalysed by anthranilate synthase component I: A7318_24555; anthranilate synthase component II: A7318_24550. Alternatively: Chorismate + L-Glutamine <=> Anthranilate + Pyruvate + L-Glutamate (R00986, EC 4.1.3.27). Catalysed by anthranilate synthase component I: A7318_24555; anthranilate synthase component II: A7318_24550.
(2) Anthranilate <=> N-(5-Phospho-D-ribosyl)anthranilate. N-(5-Phospho-D-ribosyl)anthranilate + Diphosphate <=> Anthranilate + 5-Phospho-alpha-D-ribose 1-diphosphate (R01073, EC 2.4.2.18). Catalysed by anthranilate phosphoribosyltransferase: A7318_24545.
(3) N-(5-Phospho-D-ribosyl)anthranilate <=> 1-(2-Carboxyphenylamino)-1-deoxy-D-ribulose 5-phosphate (R03509, EC 5.3.1.24). Catalysed by phosphoribosylanthranilate isomerase: A7318_17735.
(4) 1-(2-Carboxyphenylamino)-1-deoxy-D-ribulose 5-phosphate <=> Indoleglycerol phosphate. 1-(2-Carboxyphenylamino)-1-deoxy-D-ribulose 5-phosphate <=> Indoleglycerol phosphate + CO2 + H2O (R03508, EC 4.1.1.48). Catalysed by indole-3-glycerol phosphate synthase: trpC (A7318_24540).
(5) Indoleglycerol phosphate <=> L-Tryptophan. L-Serine + Indoleglycerol phosphate <=> L-Tryptophan + D-Glyceraldehyde 3-phosphate + H2O (R02722, EC 4.2.1.20). Catalysed by tryptophan synthase alpha chain: A7318_27565; tryptophan synthase beta chain: A7318_27570.

Threonine biosynthesis, aspartate => homoserine => threonine (module M00018, complete in this genome):
(1) L-Aspartate <=> 4-Phospho-L-aspartate. ATP + L-Aspartate <=> ADP + 4-Phospho-L-aspartate (R00480, EC 2.7.2.4). Catalysed by aspartate kinase: A7318_20585.
(2) 4-Phospho-L-aspartate <=> L-Aspartate 4-semialdehyde. L-Aspartate 4-semialdehyde + Orthophosphate + NADP+ <=> 4-Phospho-L-aspartate + NADPH + H+ (R02291, EC 1.2.1.11). Catalysed by aspartate-semialdehyde dehydrogenase: A7318_17755.
(3) L-Aspartate 4-semialdehyde <=> L-Homoserine. L-Homoserine + NAD+ <=> L-Aspartate 4-semialdehyde + NADH + H+ (R01773, EC 1.1.1.3). Catalysed by homoserine dehydrogenase: A7318_22260. Alternatively: L-Homoserine + NADP+ <=> L-Aspartate 4-semialdehyde + NADPH + H+ (R01775, EC 1.1.1.3). Catalysed by homoserine dehydrogenase: A7318_22260.
(4) L-Homoserine <=> O-Phospho-L-homoserine. ATP + L-Homoserine <=> ADP + O-Phospho-L-homoserine (R01771, EC 2.7.1.39). Catalysed by phosphoserine / homoserine phosphotransferase: A7318_19890; homoserine kinase type II: A7318_27775.
(5) O-Phospho-L-homoserine <=> L-Threonine. O-Phospho-L-homoserine + H2O <=> L-Threonine + Orthophosphate (R01466, EC 4.2.3.1). Catalysed by threonine synthase: A7318_22265.

Leucine biosynthesis, 2-oxoisovalerate => 2-oxoisocaproate (module M00432, complete in this genome):
(1) 3-Methyl-2-oxobutanoic acid + Acetyl-CoA <=> alpha-Isopropylmalate. alpha-Isopropylmalate + CoA <=> Acetyl-CoA + 3-Methyl-2-oxobutanoic acid + H2O (R01213, EC 2.3.3.13). Catalysed by 2-isopropylmalate synthase: A7318_22060.
(2) alpha-Isopropylmalate <=> (2R,3S)-3-Isopropylmalate. alpha-Isopropylmalate <=> 2-Isopropylmaleate + H2O (R03968, EC 4.2.1.33). Catalysed by 3-isopropylmalate/(R)-2-methylmalate dehydratase large subunit: A7318_08735, A7318_17775; 3-isopropylmalate/(R)-2-methylmalate dehydratase small subunit: A7318_08730, A7318_17770. Then: (2R,3S)-3-Isopropylmalate <=> 2-Isopropylmaleate + H2O (R04001, EC 4.2.1.33). Catalysed by 3-isopropylmalate/(R)-2-methylmalate dehydratase large subunit: A7318_08735, A7318_17775; 3-isopropylmalate/(R)-2-methylmalate dehydratase small subunit: A7318_08730, A7318_17770.
(3) (2R,3S)-3-Isopropylmalate => 4-Methyl-2-oxopentanoate. (2R,3S)-3-Isopropylmalate + NAD+ <=> (2S)-2-Isopropyl-3-oxosuccinate + NADH + H+ (R04426, EC 1.1.1.85). Catalysed by 3-isopropylmalate dehydrogenase: A7318_17760. Then: 4-Methyl-2-oxopentanoate + CO2 <=> (2S)-2-Isopropyl-3-oxosuccinate (R01652). Non-enzymatic.

dTDP-L-Rha biosynthesis, Glc-1P => dTDP-L-Rha (module M00793, complete in this genome):
(1) D-Glucose 1-phosphate <=> dTDP-glucose. dTTP + D-Glucose 1-phosphate <=> Diphosphate + dTDP-glucose (R02328, EC 2.7.7.24). Catalysed by glucose-1-phosphate thymidylyltransferase: A7318_00700, A7318_07300.
(2) dTDP-glucose <=> dTDP-4-oxo-6-deoxy-D-glucose. dTDP-glucose <=> dTDP-4-oxo-6-deoxy-D-glucose + H2O (R06513, EC 4.2.1.46). Catalysed by dTDP-glucose 4,6-dehydratase: A7318_00705.
(3) dTDP-4-oxo-6-deoxy-D-glucose <=> dTDP-4-dehydro-beta-L-rhamnose (R06514, EC 5.1.3.13). Catalysed by dTDP-4-dehydrorhamnose 3,5-epimerase: A7318_00695, A7318_07305.
(4) dTDP-4-dehydro-beta-L-rhamnose <=> dTDP-L-rhamnose. dTDP-L-rhamnose + NADP+ <=> dTDP-4-dehydro-beta-L-rhamnose + NADPH + H+ (R02777, EC 1.1.1.133). Catalysed by dTDP-4-dehydrorhamnose reductase: A7318_00690, A7318_23860.

Phenylalanine biosynthesis, chorismate => phenylpyruvate => phenylalanine (module M00024, complete in this genome):
(1) Chorismate <=> Prephenate (R01715, EC 5.4.99.5). Catalysed by chorismate mutase: A7318_01015; chorismate mutase / prephenate dehydratase: A7318_07255.
(2) Prephenate <=> Phenylpyruvate. Prephenate <=> Phenylpyruvate + H2O + CO2 (R01373, EC 4.2.1.51, 4.2.1.91). Catalysed by cyclohexadienyl dehydratase: A7318_06720; chorismate mutase / prephenate dehydratase: A7318_07255.
(3) Phenylpyruvate <=> L-Phenylalanine. L-Phenylalanine + 2-Oxoglutarate <=> Phenylpyruvate + L-Glutamate (R00694, EC 2.6.1.1, 2.6.1.57, 2.6.1.9). Catalysed by aspartate aminotransferase: A7318_19025; histidinol-phosphate aminotransferase: A7318_03860, A7318_07260, A7318_21680; aromatic-amino-acid transaminase: A7318_17870.

Tyrosine biosynthesis, chorismate => arogenate => tyrosine (module M00040, complete in this genome):
(1) Chorismate <=> Prephenate. Reaction R01715 (A7318_01015, A7318_07255), as in step 1 of module M00024.
(2) Prephenate <=> L-Arogenate. Oxaloacetate + L-Arogenate <=> L-Aspartate + Prephenate (R01731, EC 2.6.1.57). Catalysed by aromatic-amino-acid transaminase: A7318_17870.
(3) L-Arogenate <=> L-Tyrosine. L-Arogenate + NAD+ <=> L-Tyrosine + CO2 + NADH + H+ (R00732, EC 1.3.1.43). Catalysed by cyclohexadieny/prephenate dehydrogenase / 3-phosphoshikimate 1-carboxyvinyltransferase: A7318_07265.

Cysteine biosynthesis, serine => cysteine (module M00021, complete in this genome):
(1) L-Serine <=> O-Acetyl-L-serine. L-Serine + Acetyl-CoA <=> O-Acetyl-L-serine + CoA (R00586, EC 2.3.1.30). Catalysed by serine O-acetyltransferase: A7318_00515, A7318_07350, A7318_19830, A7318_21960.
(2) O-Acetyl-L-serine + Hydrogen sulfide <=> L-Cysteine. O-Acetyl-L-serine + Hydrogen sulfide <=> L-Cysteine + Acetate (R00897, EC 2.5.1.47). Catalysed by cysteine synthase: A7318_06860, A7318_19825.

C5 isoprenoid biosynthesis, non-mevalonate pathway (module M00096, partly present):
(1) D-Glyceraldehyde 3-phosphate + Pyruvate <=> 1-Deoxy-D-xylulose 5-phosphate. Pyruvate + D-Glyceraldehyde 3-phosphate <=> 1-Deoxy-D-xylulose 5-phosphate + CO2 (R05636, EC 2.2.1.7). Catalysed by 1-deoxy-D-xylulose-5-phosphate synthase: A7318_23970.
(2) 1-Deoxy-D-xylulose 5-phosphate <=> 2-C-Methyl-D-erythritol 4-phosphate. 2-C-Methyl-D-erythritol 4-phosphate + NADP+ <=> 1-Deoxy-D-xylulose 5-phosphate + NADPH + H+ (R05688, EC 1.1.1.267). Catalysed by 1-deoxy-D-xylulose-5-phosphate reductoisomerase: A7318_05605.
(3) 2-C-Methyl-D-erythritol 4-phosphate <=> 4-(Cytidine 5'-diphospho)-2-C-methyl-D-erythritol. 2-C-Methyl-D-erythritol 4-phosphate + CTP <=> 4-(Cytidine 5'-diphospho)-2-C-methyl-D-erythritol + Diphosphate (R05633, EC 2.7.7.60). Catalysed by 2-C-methyl-D-erythritol 4-phosphate cytidylyltransferase: A7318_05685.
(4) 4-(Cytidine 5'-diphospho)-2-C-methyl-D-erythritol <=> 2-Phospho-4-(cytidine 5'-diphospho)-2-C-methyl-D-erythritol. 4-(Cytidine 5'-diphospho)-2-C-methyl-D-erythritol + ATP <=> 2-Phospho-4-(cytidine 5'-diphospho)-2-C-methyl-D-erythritol + ADP (R05634, EC 2.7.1.148). Catalysed by 4-diphosphocytidyl-2-C-methyl-D-erythritol kinase: A7318_02855.
(5) 2-Phospho-4-(cytidine 5'-diphospho)-2-C-methyl-D-erythritol <=> 2-C-Methyl-D-erythritol 2,4-cyclodiphosphate. 2-Phospho-4-(cytidine 5'-diphospho)-2-C-methyl-D-erythritol <=> 2-C-Methyl-D-erythritol 2,4-cyclodiphosphate + CMP (R05637, EC 4.6.1.12). Catalysed by 2-C-methyl-D-erythritol 2,4-cyclodiphosphate synthase: A7318_05705.
(6) 2-C-Methyl-D-erythritol 2,4-cyclodiphosphate <=> 1-Hydroxy-2-methyl-2-butenyl 4-diphosphate. 2-C-Methyl-D-erythritol 2,4-cyclodiphosphate + 2 Reduced ferredoxin <=> 1-Hydroxy-2-methyl-2-butenyl 4-diphosphate + H2O + 2 Oxidized ferredoxin (R08689, EC 1.17.7.1). Catalysed by (E)-4-hydroxy-3-methylbut-2-enyl-diphosphate synthase: A7318_22025. Alternatively: 1-Hydroxy-2-methyl-2-butenyl 4-diphosphate + H2O + Oxidized flavodoxin <=> 2-C-Methyl-D-erythritol 2,4-cyclodiphosphate + Reduced flavodoxin (R10859, EC 1.17.7.3). Catalysed by (E)-4-hydroxy-3-methylbut-2-enyl-diphosphate synthase: A7318_22025.
(7) 1-Hydroxy-2-methyl-2-butenyl 4-diphosphate <=> Isopentenyl diphosphate. 1-Hydroxy-2-methyl-2-butenyl 4-diphosphate + 2 Reduced ferredoxin + 2 H+ <=> Isopentenyl diphosphate + 2 Oxidized ferredoxin + H2O (R05884, EC 1.17.7.4). Catalysed by 4-hydroxy-3-methylbut-2-en-1-yl diphosphate reductase: A7318_03210.
(8) Isopentenyl diphosphate <=> Dimethylallyl diphosphate. Reaction R01123. No gene is listed for this step.

Lysine biosynthesis, DAP aminotransferase pathway, aspartate => lysine (module M00527, partly present):
(1) L-Aspartate <=> 4-Phospho-L-aspartate. Reaction R00480 (A7318_20585), as in step 1 of module M00018.
(2) 4-Phospho-L-aspartate <=> L-Aspartate 4-semialdehyde. Reaction R02291 (A7318_17755), as in step 2 of module M00018.
(3) L-Aspartate 4-semialdehyde <=> (2S,4S)-4-Hydroxy-2,3,4,5-tetrahydrodipicolinate. L-Aspartate 4-semialdehyde + Pyruvate <=> (2S,4S)-4-Hydroxy-2,3,4,5-tetrahydrodipicolinate + H2O (R10147, EC 4.3.3.7). Catalysed by 4-hydroxy-tetrahydrodipicolinate synthase: A7318_06205, A7318_06480, A7318_12365, A7318_14910.
(4) (2S,4S)-4-Hydroxy-2,3,4,5-tetrahydrodipicolinate <=> 2,3,4,5-Tetrahydrodipicolinate. 2,3,4,5-Tetrahydrodipicolinate + NAD+ + H2O <=> (2S,4S)-4-Hydroxy-2,3,4,5-tetrahydrodipicolinate + NADH + H+ (R04198, EC 1.17.1.8). Catalysed by 4-hydroxy-tetrahydrodipicolinate reductase: A7318_23090. Alternatively: 2,3,4,5-Tetrahydrodipicolinate + NADP+ + H2O <=> (2S,4S)-4-Hydroxy-2,3,4,5-tetrahydrodipicolinate + NADPH + H+ (R04199, EC 1.17.1.8). Catalysed by 4-hydroxy-tetrahydrodipicolinate reductase: A7318_23090.
(5) 2,3,4,5-Tetrahydrodipicolinate <=> LL-2,6-Diaminoheptanedioate. Reaction R07613. No gene is listed for this step.
(6) LL-2,6-Diaminoheptanedioate <=> meso-2,6-Diaminoheptanedioate (R02735, EC 5.1.1.7). Catalysed by diaminopimelate epimerase: A7318_09000, A7318_14410, A7318_26390.
(7) meso-2,6-Diaminoheptanedioate <=> L-Lysine. meso-2,6-Diaminoheptanedioate <=> L-Lysine + CO2 (R00451, EC 4.1.1.20). Catalysed by diaminopimelate decarboxylase: A7318_26385.

Glyoxylate cycle (module M00012, partly present):
(1) Acetyl-CoA + Oxaloacetate <=> Citrate. Citrate + CoA <=> Acetyl-CoA + H2O + Oxaloacetate (R00351, EC 2.3.3.1, 2.3.3.5). Catalysed by citrate synthase: A7318_08050; 2-methylcitrate synthase: A7318_19855.
(2) Citrate <=> cis-Aconitate. Citrate <=> cis-Aconitate + H2O (R01325, EC 4.2.1.3). Catalysed by aconitate hydratase: A7318_06870, A7318_14205; aconitate hydratase 2 / 2-methylisocitrate dehydratase: A7318_11975.
(3) cis-Aconitate <=> Isocitrate. Isocitrate <=> cis-Aconitate + H2O (R01900, EC 4.2.1.3). Catalysed by aconitate hydratase: A7318_06870, A7318_14205; aconitate hydratase 2 / 2-methylisocitrate dehydratase: A7318_11975.
